Ltho_harm (saranicolesousa/S4WC): Pyruvate metabolism
Organism: an organism or community that the file does not name
7 reactions and 8 genes.
The model file names no subsystems; reactions are grouped by the subsystem or pathway that their identifiers have in BiGG, VMH, KEGG or MetaCyc, so a group may be only a fragment of its pathway.

1. (S)-malate:NAD+ oxidoreductase (decarboxylating) (1.1.1.38|1.1.1.39) (UF00236_M)
   (S)-malate + NAD(1-) => CO2 + NADH(2-) + pyruvate  (mitochondrion)
   Genes: XP_002553014.1

2. (S)-Malate:NADP+ oxidoreductase(oxaloacetate-decarboxylating) (1.1.1.40) (UF00246_M), EC 1.1.1.38
   (S)-malate + NADP(3-) => CO2 + NADPH(4-) + pyruvate  (mitochondrion)
   Genes: XP_002553014.1

3. L-lactate dehydrogenase (cytochrome) (1.1.2.3) (UF00283_CM)
   2 ferricytochrome c [mitochondrion] + (S)-lactate [cytosol] => 2 ferrocytochrome c [mitochondrion] + 2 H+ [cytosol] + pyruvate [cytosol]
   Genes: XP_002552725.1

4. D-lactate dehydrogenase (cytochrome) (1.1.2.4) (UF00284_CM)
   2 ferricytochrome c [mitochondrion] + (R)-lactate [cytosol] => 2 ferrocytochrome c [mitochondrion] + 2 H+ [cytosol] + pyruvate [cytosol]
   Genes: XP_002555234.1 or XP_002551995.1

5. (S)-lactate:oxygen 2-oxidoreductase (decarboxylating) (1.13.12.4) (UF00336_C)
   (S)-lactate + dioxygen => acetate + CO2 + H2O  (cytosol)
   Genes: XP_002556557.1

6. NTP:pyruvate O2-phosphotransferase (2.7.1.40) (UF01337_C)
   CDP(3-) + H+ + phosphonatoenolpyruvate => CTP(4-) + pyruvate  (cytosol)
   Genes: XP_002552789.1

7. oxaloacetate carboxy-lyase (pyruvate-forming) (UF01949_C), EC 4.1.3.17, 4.1.1.3, 1.1.1.38, 1.1.1.40, 4.1.1.112
   H+ + oxaloacetate(2-) => CO2 + pyruvate  (cytosol)
   Genes: XP_002552003.1 or XP_002553826.1